Model Exported from COBRA Toolbox (emilpaulitz/PCM): MetaCyc:L-serine biosynthesis I
Organism: an organism or community that the file does not name
11 reactions and 6 genes.

1. O-phospho-L-serine phosphohydrolase, EC 3.1.3.3
   H2O, water + O-Phosphoserine + 4.28153 prot_G00114 => Orthophosphate + Serine  (chloroplast)
   Genes: ATTaz_0_1G27010

2. 3-Phospho-D-glycerate:NAD+ 2-oxidoreductase, EC 1.1.1.95
   3-Phosphoglycerate + Nicotinamide adenine dinucleotide + 0.103971 prot_G00139 => Nicotinamide adenine dinucleotide - reduced + H+, proton + 3-Phosphohydroxypyruvate  (chloroplast)
   Genes: ATTaz_0_1G26170

3. 3-Phospho-D-glycerate:NAD+ 2-oxidoreductase (reversible), EC 1.1.1.95
   Nicotinamide adenine dinucleotide - reduced + H+, proton + 3-Phosphohydroxypyruvate + 0.00622726 prot_G00139 => 3-Phosphoglycerate + Nicotinamide adenine dinucleotide  (chloroplast)
   Genes: ATTaz_0_1G26170

4. 3-Phospho-D-glycerate:NAD+ 2-oxidoreductase, EC 1.1.1.95
   3-Phosphoglycerate + Nicotinamide adenine dinucleotide + 0.0970338 prot_G00658 => Nicotinamide adenine dinucleotide - reduced + H+, proton + 3-Phosphohydroxypyruvate  (chloroplast)
   Genes: ATTaz_0_3G28780

5. 3-Phospho-D-glycerate:NAD+ 2-oxidoreductase (reversible), EC 1.1.1.95
   Nicotinamide adenine dinucleotide - reduced + H+, proton + 3-Phosphohydroxypyruvate + 0.00581177 prot_G00658 => 3-Phosphoglycerate + Nicotinamide adenine dinucleotide  (chloroplast)
   Genes: ATTaz_0_3G28780

6. 3-Phospho-D-glycerate:NAD+ 2-oxidoreductase, EC 1.1.1.95
   3-Phosphoglycerate + Nicotinamide adenine dinucleotide + 0.0987901 prot_G01080 => Nicotinamide adenine dinucleotide - reduced + H+, proton + 3-Phosphohydroxypyruvate  (chloroplast)
   Genes: ATTaz_0_4G41350

7. 3-Phospho-D-glycerate:NAD+ 2-oxidoreductase (reversible), EC 1.1.1.95
   Nicotinamide adenine dinucleotide - reduced + H+, proton + 3-Phosphohydroxypyruvate + 0.00591697 prot_G01080 => 3-Phosphoglycerate + Nicotinamide adenine dinucleotide  (chloroplast)
   Genes: ATTaz_0_4G41350

8. 3-Phosphoserine:2-oxoglutarate aminotransferase (reversible), EC 2.6.1.52
   Glutamate + 3-Phosphohydroxypyruvate + 0.748259 prot_G00549 => alpha-Ketoglutarate, 2-Oxoglutarate + O-Phosphoserine  (chloroplast)
   Genes: ATTaz_0_2G17740

9. 3-Phosphoserine:2-oxoglutarate aminotransferase, EC 2.6.1.52
   alpha-Ketoglutarate, 2-Oxoglutarate + O-Phosphoserine + 0.748259 prot_G00549 => Glutamate + 3-Phosphohydroxypyruvate  (chloroplast)
   Genes: ATTaz_0_2G17740

10. 3-Phosphoserine:2-oxoglutarate aminotransferase (reversible), EC 2.6.1.52
   Glutamate + 3-Phosphohydroxypyruvate + 0.757722 prot_G01189 => alpha-Ketoglutarate, 2-Oxoglutarate + O-Phosphoserine  (chloroplast)
   Genes: ATTaz_0_4G42750

11. 3-Phosphoserine:2-oxoglutarate aminotransferase, EC 2.6.1.52
   alpha-Ketoglutarate, 2-Oxoglutarate + O-Phosphoserine + 0.757722 prot_G01189 => Glutamate + 3-Phosphohydroxypyruvate  (chloroplast)
   Genes: ATTaz_0_4G42750